Pathway: Glyoxylate and dicarboxylate metabolism - Chlamydia trachomatis IU824
KEGG pathway ctri00630
Organism: Chlamydia trachomatis IU824 (Prokaryotes > Bacteria > Chlamydiota > Chlamydia)
Projected from a reference pathway through KEGG orthologs, so not all of it need apply to this organism.
Class: Metabolism > Carbohydrate metabolism

Reactions
* Glycine => L-Serine. 5,10-Methylenetetrahydrofolate + Glycine + H2O <=> Tetrahydrofolate + L-Serine (R00945, EC 2.1.2.1). Catalysed by glycine hydroxymethyltransferase: glyA (BN197_4381).
* Glycine => Ammonia. Glycine + Tetrahydrofolate + NAD+ <=> 5,10-Methylenetetrahydrofolate + Ammonia + CO2 + NADH + H+ (R01221, EC 1.4.1.27). Catalysed by dihydrolipoyl dehydrogenase: lpdA (BN197_5651); glycine cleavage system H protein: gcsH (BN197_2821).
* (S)-Malate <=> Oxaloacetate. (S)-Malate + NAD+ <=> Oxaloacetate + NADH + H+ (R00342, EC 1.1.1.37). Catalysed by malate dehydrogenase: mdhC (BN197_3791).

Compounds on the reference map, across all species
Oxygen; CO2; Ammonia; Pyruvate; Acetyl-CoA; L-Glutamate; 2-Oxoglutarate; Hydrogen peroxide; Acetate; Oxaloacetate; Glycine; Succinate; Glyoxylate; Formate; L-Glutamine; L-Serine; Succinyl-CoA; Propanoyl-CoA; Glycerone phosphate; Butanoyl-CoA; (S)-Malate; Citrate; Glycolate; Hydroxypyruvate; 3-Phospho-D-glycerate; Oxalate; D-Glycerate; Glycolaldehyde; Isocitrate; Oxalyl-CoA; Acetoacetyl-CoA; cis-Aconitate; meso-Tartaric acid; 2-Phospho-D-glycerate; (S)-Methylmalonyl-CoA; Formyl-CoA; Crotonoyl-CoA; Pentanoyl-CoA; (R,R)-Tartaric acid; Dihydroxyfumarate; 2-Phosphoglycolate; 4-Hydroxy-2-oxoglutarate; 2-Hydroxy-3-oxopropanoate; D-Ribulose 1,5-bisphosphate; (R)-Methylmalonyl-CoA; Ethylene glycol; Mesaconate; 3-Ethylmalate; 3-Oxalomalate; 3-Propylmalate; Formyl phosphate; 2-Hydroxy-3-oxoadipate; 2-Hydroxy-3-oxosuccinate; trans-2,3-Epoxysuccinate; (R)-3-Hydroxybutanoyl-CoA; L-threo-3-Methylaspartate; L-Malyl-CoA; L-erythro-3-Methylmalyl-CoA; 2-Methylfumaryl-CoA; N-Formylderivatives; (2S)-Ethylmalonyl-CoA; (2S)-Methylsuccinyl-CoA; (2R)-Ethylmalonyl-CoA; D-Ribulose 1-phosphate

Related pathways
* Glycolysis / Gluconeogenesis; Citrate cycle (TCA cycle); Pentose phosphate pathway; Purine metabolism; Alanine, aspartate and glutamate metabolism; Glycine, serine and threonine metabolism; Pyruvate metabolism
